Stanieria-Cyanosphaera (paromita98/RECONSTRUCTION-OF-GENOME-SCALE-METABOLIC-MODEL): sphingosine and sphingosine-1-phosphate metabolism
Organism: Stanieria cyanosphaera
63 reactions and 10 genes.

1. 2,5-dioxopentanoate:NADP+ 5-oxidoreductase (rxn00196_c0), EC 1.2.1.26
   H2O + NADP + 2,5-Dioxopentanoate ⇌ 2 H+ + 2-Oxoglutarate + NADPH  (cytosol)
   Genes: NC_019748_1_2866264_2867790

2. Acetaldehyde:NAD+ oxidoreductase (rxn00506_c0), EC 1.2.1.3, 1.1.1.70
   H2O + NAD + Acetaldehyde → 2 H+ + NADH + Acetate  (cytosol)
   Genes: NC_019748_1_2866264_2867790

3. 3-aminopropanal:NAD+ oxidoreductase (rxn00653_c0), EC 1.2.1.3, 1.1.1.70
   2 H+ + NADH + beta-Alanine ⇌ H2O + NAD + 3-Aminopropanal  (cytosol)
   Genes: NC_019748_1_2866264_2867790

4. Butanoate:CoA ligase (AMP-forming) (rxn00873_c0), EC 6.2.1.3
   ATP + CoA + Butyrate → PPi + H+ + AMP + Butyryl-CoA  (cytosol)

5. hexadecanoyl-CoA:NADP+ trans-2-oxidoreductase (rxn00945_c0), EC 1.3.1.38
   H+ + NADPH + (2E)-Hexadecenoyl-CoA → NADP + Palmitoyl-CoA  (cytosol)

6. Palmitate:CoA ligase (AMP-forming) (rxn00947_c0), EC 6.2.1.3
   ATP + CoA + Palmitate → PPi + H+ + AMP + Palmitoyl-CoA  (cytosol)

7. D-Glyceraldehyde:NAD+ oxidoreductase (rxn01286_c0), EC 1.2.1.3, 1.1.1.70
   H2O + NAD + D-Glyceraldehyde → 2 H+ + NADH + Glycerate  (cytosol)
   Genes: NC_019748_1_2866264_2867790

8. 4-Aminobutyraldehyde:NAD+ oxidoreductase (rxn01459_c0), EC 1.2.1.3, 1.1.1.70
   H2O + NADP + 4-Aminobutanal → 2 H+ + NADPH + GABA  (cytosol)
   Genes: NC_019748_1_2866264_2867790

9. hexadecanal:NADP+ delta2-oxidoreductase (rxn01782_c0), EC 1.3.1.27
   H+ + NADPH + 2-trans-Hexadecenal → NADP + Hexadecanal  (cytosol)
   Genes: NC_019748_1_170073_168559 or NC_019748_1_1878030_1877029 or NC_019748_1_2237856_2236843 or NC_019748_1_2740857_2739076 or NC_019748_1_2811895_2810153 or NC_019748_1_3803563_3802571 or NC_019748_1_4358057_4356888 or NC_019748_1_885258_884251 or NC_019748_1_967016_966048

10. 4-aminobutanal:NAD+ 1-oxidoreductase (rxn01851_c0), EC 1.2.1.3, 1.1.1.70
   H2O + NAD + 4-Aminobutanal → 2 H+ + NADH + GABA  (cytosol)
   Genes: NC_019748_1_2866264_2867790

11. Indole-3-acetaldehyde:NAD+ oxidoreductase (rxn01937_c0), EC 1.2.1.3, 1.1.1.70
   H2O + NAD + Indoleacetaldehyde ⇌ 2 H+ + NADH + Indoleacetate  (cytosol)
   Genes: NC_019748_1_2866264_2867790

12. 2-Propyn-1-al:NAD+ oxidoreductase (rxn02106_c0), EC 1.2.1.3, 1.1.1.70
   H2O + NAD + 2-Propyn-1-al ⇌ 2 H+ + NADH + Propynoate  (cytosol)
   Genes: NC_019748_1_2866264_2867790

13. D-Glucuronolactone:NAD+ oxidoreductase (rxn02122_c0), EC 1.2.1.3, 1.1.1.70
   2 H2O + NAD + Glucurone → 3 H+ + NADH + D-Glucarate  (cytosol)
   Genes: NC_019748_1_2866264_2867790

14. 4-Trimethylammoniobutanal:NAD+ 1-oxidoreductase (rxn02350_c0), EC 1.2.1.47
   H2O + NAD + 4-Trimethylammoniobutanal ⇌ 2 H+ + NADH + gamma-butyrobetaine  (cytosol)
   Genes: NC_019748_1_2866264_2867790

15. 3,4-Dihydroxyphenylacetaldehyde:NAD+ oxidoreductase (rxn02364_c0), EC 1.2.1.3, 1.1.1.70
   H2O + NAD + Protocatechuatealdehyde ⇌ 2 H+ + NADH + Homoprotocatechuate  (cytosol)
   Genes: NC_019748_1_2866264_2867790

16. trans-Oct-2-enoyl-CoA reductase (rxn02678_c0), EC 1.3.1.38
   H+ + NADPH + (2E)-Octenoyl-CoA → NADP + Octanoyl-CoA  (cytosol)

17. trans-Dodec-2-enoyl-CoA reductase (rxn02719_c0), EC 1.3.1.38
   H+ + NADPH + (2E)-Dodecenoyl-CoA → NADP + Lauroyl-CoA  (cytosol)

18. (S)-Methylmalonate semialdehyde:NAD+ oxidoreductase (rxn02729_c0), EC 1.2.1.3, 1.1.1.70
   H2O + NAD + 3-Oxo-2-methylpropanoate ⇌ 2 H+ + NADH + Methylmalonate  (cytosol)
   Genes: NC_019748_1_2866264_2867790

19. trans-Tetradec-2-enoyl-CoA reductase (rxn02802_c0), EC 1.3.1.38
   H+ + NADPH + (2E)-Tetradecenoyl-CoA → NADP + Myristoyl-CoA  (cytosol)

20. Imidazole acetaldehyde:NAD+ oxidoreductase (rxn02853_c0), EC 1.2.1.3, 1.1.1.70
   H2O + NAD + Imidazole acetaldehyde ⇌ 2 H+ + NADH + 4-Imidazoleacetate  (cytosol)
   Genes: NC_019748_1_2866264_2867790

21. 3alpha,7alpha-Dihydroxy-5beta-cholestan-26-al:NAD+ oxidoreductase (rxn03106_c0), EC 1.2.1.3, 1.1.1.70
   H2O + NAD + 3alpha,7alpha-Dihydroxy-5beta-cholestan-26-al ⇌ 2 H+ + NADH + 3alpha,7alpha-Dihydroxy-5beta-cholestanate  (cytosol)
   Genes: NC_019748_1_2866264_2867790

22. trans-Dec-2-enoyl-CoA reductase (rxn03252_c0), EC 1.3.1.38
   H+ + NADPH + (2E)-Decenoyl-CoA → NADP + Decanoyl-CoA  (cytosol)

23. 3,4-Dihydroxymandelaldehyde:NAD+ oxidoreductase (rxn03335_c0), EC 1.2.1.3, 1.1.1.70
   H2O + NAD + 3,4-Dihydroxymandelaldehyde ⇌ 2 H+ + NADH + Dihydroxymandelic acid  (cytosol)
   Genes: NC_019748_1_2866264_2867790

24. 3-Methoxy-4-hydroxyphenylglycolaldehyde:NAD+ oxidoreductase (rxn03343_c0), EC 1.2.1.3, 1.1.1.70
   H2O + NAD + 3-Methoxy-4-hydroxyphenylglycolaldehyde ⇌ 2 H+ + NADH + Vanillylmandelic acid  (cytosol)
   Genes: NC_019748_1_2866264_2867790

25. 5-Hydroxyindoleacetaldehyde:NAD+ oxidoreductase (rxn03354_c0), EC 1.2.1.3, 1.1.1.70
   H2O + NAD + 5-Hydroxyindoleacetaldehyde ⇌ 2 H+ + NADH + 5-Hydroxyindoleacetate  (cytosol)
   Genes: NC_019748_1_2866264_2867790

26. N4-Acetylaminobutanal:NAD+ oxidoreductase (rxn03423_c0), EC 1.2.1.3, 1.1.1.70
   H2O + NAD + N4-Acetylaminobutanal ⇌ 2 H+ + NADH + 4-Acetamidobutanoate  (cytosol)
   Genes: NC_019748_1_2866264_2867790

27. Chloroacetaldehyde:NAD+ oxidoreductase (rxn03598_c0), EC 1.2.1.3, 1.1.1.70
   H2O + NAD + 2-Chloroethanal ⇌ 2 H+ + NADH + Chloroacetic acid  (cytosol)
   Genes: NC_019748_1_2866264_2867790

28. Aldehyde:NAD+ oxidoreductase (rxn04234_c0), EC 1.2.1.3, 1.1.1.70
   H2O + NAD + Perillaldehyde ⇌ 2 H+ + NADH + Perillic acid  (cytosol)
   Genes: NC_019748_1_2866264_2867790

29. trans-Hex-2-enoyl-CoA reductase (rxn04793_c0), EC 1.3.1.38
   H+ + NADPH + (2E)-Hexenoyl-CoA → NADP + Hexanoyl-CoA  (cytosol)

30. FACOAL140(ISO) (rxn05247_c0), EC 6.2.1.3
   ATP + CoA + fa1 → PPi + AMP + fa1coa  (cytosol)

31. FACOAL150(anteiso) (rxn05248_c0), EC 6.2.1.3
   ATP + CoA + fa4 → PPi + AMP + fa4coa  (cytosol)

32. FACOAL150(ISO) (rxn05249_c0), EC 6.2.1.3
   ATP + CoA + fa3 → PPi + AMP + fa3coa  (cytosol)

33. FACOAL160(ISO) (rxn05250_c0), EC 6.2.1.3
   ATP + CoA + fa6 → PPi + AMP + fa6coa  (cytosol)

34. FACOAL170(anteiso) (rxn05251_c0), EC 6.2.1.3
   ATP + CoA + fa12 → PPi + AMP + fa12coa  (cytosol)

35. FACOAL170(ISO) (rxn05252_c0), EC 6.2.1.3
   ATP + CoA + fa11 → PPi + AMP + fa11coa  (cytosol)

36. acyl-coenzyme A ligase (rxn05736_c0), EC 6.2.1.3
   ATP + CoA + Myristic acid → PPi + H+ + AMP + Myristoyl-CoA  (cytosol)

37. fatty-acid-CoA ligase (decanoate transport via vectoral Co-A coupling) (rxn08448_c0), EC 6.2.1.3
   ATP [cytosol] + CoA [cytosol] + H+ [extracellular space] + Decanoate [extracellular space] → PPi [cytosol] + 2 H+ [cytosol] + AMP [cytosol] + Decanoyl-CoA [cytosol]

38. fatty-acid-CoA ligase (dodecanoate transport via vectoral Co-A coupling) (rxn08449_c0), EC 6.2.1.3
   ATP [cytosol] + CoA [cytosol] + H+ [extracellular space] + ddca [extracellular space] → PPi [cytosol] + 2 H+ [cytosol] + AMP [cytosol] + Lauroyl-CoA [cytosol]

39. fatty-acid-CoA ligase (tetradecanoate transport via vectoral Co-A coupling) (rxn08450_c0), EC 6.2.1.3
   ATP [cytosol] + CoA [cytosol] + H+ [extracellular space] + Myristic acid [extracellular space] → PPi [cytosol] + 2 H+ [cytosol] + AMP [cytosol] + Myristoyl-CoA [cytosol]

40. fatty-acid-CoA ligase (tetradecenoate transport via vectoral Co-A coupling) (rxn08451_c0), EC 6.2.1.3
   ATP [cytosol] + CoA [cytosol] + H+ [extracellular space] + tetradecenoate [extracellular space] → PPi [cytosol] + H+ [cytosol] + AMP [cytosol] + Tetradecenoyl-CoA [cytosol]

41. fatty-acid-CoA ligase (hexadecanoate transport via vectoral Co-A coupling) (rxn08452_c0), EC 6.2.1.3
   ATP [cytosol] + CoA [cytosol] + H+ [extracellular space] + Palmitate [extracellular space] → PPi [cytosol] + 2 H+ [cytosol] + AMP [cytosol] + Palmitoyl-CoA [cytosol]

42. fatty-acid-CoA ligase (hexadecenoate transport via vectoral Co-A coupling) (rxn08453_c0), EC 6.2.1.3
   ATP [cytosol] + CoA [cytosol] + H+ [extracellular space] + hexadecenoate [extracellular space] → PPi [cytosol] + H+ [cytosol] + AMP [cytosol] + Hexadecenoyl-CoA [cytosol]

43. fatty-acid-CoA ligase (octadecanoate transport via vectoral Co-A coupling) (rxn08454_c0), EC 6.2.1.3
   ATP [cytosol] + CoA [cytosol] + H+ [extracellular space] + ocdca [extracellular space] → PPi [cytosol] + 2 H+ [cytosol] + AMP [cytosol] + strcoa [cytosol]

44. fatty-acid-CoA ligase (octadecenoate transport via vectoral Co-A coupling) (rxn08455_c0), EC 6.2.1.3
   ATP [cytosol] + CoA [cytosol] + H+ [extracellular space] + octadecenoate [extracellular space] → PPi [cytosol] + H+ [cytosol] + AMP [cytosol] + Octadecenoyl-CoA [cytosol]

45. fatty-acid-CoA ligase (hexanoate transport via vectoral Co-A coupling) (rxn08456_c0), EC 6.2.1.3
   ATP [cytosol] + CoA [cytosol] + H+ [extracellular space] + Hexanoate [extracellular space] → PPi [cytosol] + 2 H+ [cytosol] + AMP [cytosol] + Hexanoyl-CoA [cytosol]

46. fatty-acid-CoA ligase (octanoate transport via vectoral Co-A coupling) (rxn08457_c0), EC 6.2.1.3
   ATP [cytosol] + CoA [cytosol] + H+ [extracellular space] + octanoate [extracellular space] → PPi [cytosol] + 2 H+ [cytosol] + AMP [cytosol] + Octanoyl-CoA [cytosol]

47. fatty-acid--CoA ligase (octadecynoate) (rxn09447_c0), EC 6.2.1.3
   ATP + CoA + octadecynoate → PPi + AMP + Octadecynoyl-CoA  (cytosol)

48. acyl-coenzyme A ligase (rxn09449_c0), EC 6.2.1.3
   ATP + CoA + ocdca → PPi + H+ + AMP + strcoa  (cytosol)

49. acyl-coenzyme A ligase (rxn09452_c0), EC 6.2.1.3
   ATP + CoA + ddca → PPi + H+ + AMP + Lauroyl-CoA  (cytosol)

50. fatty-acid--CoA ligase (decanoate), peroxisomal (rxn09453_c0), EC 6.2.1.3
   ATP + CoA + Decanoate → PPi + H+ + AMP + Decanoyl-CoA  (cytosol)

51. 1-octanal dehydrogenase (NAD+) (rxn09975_c0), EC 1.2.1.3, 1.1.1.70
   H2O + NAD + octanal ⇌ 2 H+ + NADH + octanoate  (cytosol)
   Genes: NC_019748_1_2866264_2867790

52. octanoyl-CoA ligase (rxn09444_c0), EC 6.2.1.3
   ATP + CoA + octanoate → PPi + H+ + AMP + Octanoyl-CoA  (cytosol)

53. fatty aldehyde dehydrogenase (rxn19124_c0), EC 1.2.1.3, 1.1.1.70
   H2O + NAD + 1-Octanal ⇌ 2 H+ + NADH + octanoate  (cytosol)
   Genes: NC_019748_1_2866264_2867790

54. fatty-acid--CoA ligase (Iso-C16:1) (rxn10019_c0), EC 6.2.1.3
   ATP + CoA + Fatty acid (Iso-C16:1) ⇌ PPi + H+ + AMP + Iso-C16:1 CoA  (cytosol)

55. fatty-acid--CoA ligase (anteiso-C17:1) (rxn10020_c0), EC 6.2.1.3
   ATP + CoA + Fatty acid (Anteiso-C17:1) ⇌ PPi + H+ + AMP + Anteiso-C17:1 CoA  (cytosol)

56. fatty-acid--CoA ligase (Iso-C17:1) (rxn10021_c0), EC 6.2.1.3
   ATP + CoA + Fatty acid (Iso-C17:1) ⇌ PPi + H+ + AMP + Iso-C17:1 CoA  (cytosol)

57. fatty-acid--CoA ligase (Iso-C14:0) (rxn10404_c0), EC 6.2.1.3
   ATP + CoA + fa1 → PPi + AMP + Iso-C14:0 CoA  (cytosol)

58. fatty-acid--CoA ligase (anteiso-C15:0) (rxn10405_c0), EC 6.2.1.3
   ATP + CoA + fa4 → PPi + AMP + Anteiso-C15:0 CoA  (cytosol)

59. fatty-acid--CoA ligase (Iso-C15:0) (rxn10406_c0), EC 6.2.1.3
   ATP + CoA + fa3 → PPi + AMP + Iso-C15:0 CoA  (cytosol)

60. fatty-acid--CoA ligase (Iso-C16:0) (rxn10407_c0), EC 6.2.1.3
   ATP + CoA + fa6 → PPi + AMP + Iso-C16:0 CoA  (cytosol)

61. fatty-acid--CoA ligase (Iso-C17:0) (rxn10409_c0), EC 6.2.1.3
   ATP + CoA + fa11 → PPi + AMP + Iso-C17:0 CoA  (cytosol)

62. acyl coa transferase (c18:1(c9)) (rxn12282_c0), EC 6.2.1.3
   ATP + CoA + Oleate → PPi + H+ + AMP + cis-octadec-9-enoyl-coa  (cytosol)

63. 3-Butyn-1-al:NAD+ oxidoreductase (rxn33160_c0), EC 1.2.1.3, 1.1.1.70
   H2O + NAD + 3-Butyn-1-al ⇌ 2 H+ + NADH + 3-Butynoate  (cytosol)
   Genes: NC_019748_1_2866264_2867790